NADH to cytochrome bo oxidase electron transfer I in an organism or community that the file does not name
Subsystem of filtered-Reactions.tbl (DriesClose/Validation-PaRMMoSaHN), a genome-scale metabolic model of an organism or community that the file does not name. It holds 13 reactions and 4 genes.

reaction | equation | compartment | EC | gene rule | PMID
quinone reductase | H+ + NADH + Menaquinone 7 → NAD + mql7 | cytosol | 7.1.1.2, 1.6.5.3 | MAHDIM_00650 or MAHDIM_02340 | -
NADH:ubiquinone oxidoreductase | H+ + NADH + Q → NAD + QH2 | cytosol | 7.1.1.2, 1.6.5.3 | MAHDIM_02340 or MAHDIM_04855 or MAHDIM_04860 | -
NADH dehydrogenase (ubiquinone-8 & 3 protons) (periplasm) | 5 H+ [cytosol] + NADH [cytosol] + Ubiquinone-8 [cytosol] ⇌ NAD [cytosol] + 4 H+ [extracellular space] + Ubiquinol-8 [cytosol] | several | 7.1.1.2, 1.6.5.3 | MAHDIM_02340 | -
dihydronicotinamide adenine dinucleotide-coenzyme Q reductase | H+ + NADH + Ubiquinone-8 → NAD + Ubiquinol-8 | cytosol | 7.1.1.2, 1.6.5.3 | MAHDIM_02340 | -
Complex I dehydrogenase | H+ + NADH + Ubiquinone-6 → NAD + Ubiquinol-6 | cytosol | 7.1.1.2, 1.6.5.3 | MAHDIM_02340 | -
NADH dehydrogenase (menaquinone-7 & 4 protons) | 5 H+ [cytosol] + NADH [cytosol] + Menaquinone 7 [cytosol] → NAD [cytosol] + 4 H+ [extracellular space] + mql7 [cytosol] | several | 7.1.1.2, 1.6.5.3 | MAHDIM_02340 | -
NADH dehydrogenase (methylmenaquinone-7 & 4 protons) | 5 H+ [cytosol] + NADH [cytosol] + methylmenaquinone 7 [cytosol] ⇌ NAD [cytosol] + 4 H+ [extracellular space] + methymenaquinol 7 [cytosol] | several | 7.1.1.2, 1.6.5.3 | MAHDIM_02340 | -
NADH dehydrogenase (menaquinone-8 & 0 protons) | H+ + NADH + Menaquinone 8 → NAD + Menaquinol 8 | cytosol | 7.1.1.2, 1.6.5.3 | MAHDIM_02340 | -
NADH dehydrogenase (menaquinone-8 & 3 protons) (periplasm) | NAD [cytosol] + 3 H+ [extracellular space] + Menaquinol 8 [cytosol] → 4 H+ [cytosol] + NADH [cytosol] + Menaquinone 8 [cytosol] | several | 7.1.1.2, 1.6.5.3 | MAHDIM_02340 | -
NADH dehydrogenase (menaquinone-8 & 2 protons) | 3 H+ [cytosol] + NADH [cytosol] + Menaquinone 8 [cytosol] → NAD [cytosol] + 2 H+ [extracellular space] + Menaquinol 8 [cytosol] | several | 7.1.1.2, 1.6.5.3 | MAHDIM_02340 | -
NADH dehydrogenase (demethylmenaquinone-8 & 3 protons) (periplasm) | NAD [cytosol] + 3 H+ [extracellular space] + 2-Demethylmenaquinol 8 [cytosol] → 4 H+ [cytosol] + NADH [cytosol] + 2-Demethylmenaquinone 8 [cytosol] | several | 7.1.1.2, 1.6.5.3 | MAHDIM_02340 | -
quinone reductase | H+ + NADH + 2-Demethylmenaquinone 8 → NAD + 2-Demethylmenaquinol 8 | cytosol | 7.1.1.2, 1.6.5.3 | MAHDIM_00650 or MAHDIM_02340 | -
NADH dehydrogenase (demethylmenaquinone-8 & 2.8 protons) | 3.8 H+ [cytosol] + NADH [cytosol] + 2-Demethylmenaquinone 8 [cytosol] → NAD [cytosol] + 2.8 H+ [extracellular space] + 2-Demethylmenaquinol 8 [cytosol] | several | 7.1.1.2, 1.6.5.3 | MAHDIM_02340 | -

Genes: MAHDIM_00650, MAHDIM_02340, MAHDIM_04855, MAHDIM_04860